AGORA 1.03 Listeria monocytogenes FSL R2-561: Starch and sucrose metabolism
Organism: Listeria monocytogenes FSL R2-561
17 reactions and 17 genes.

1. 1,4-beta-D-Glucan glucohydrolase (BGLA), EC 3.2.1.21, 3.2.1.74
   cellobiose + H2O -> 2 D-glucose  (cytosol)
   Genes: 393126.8.peg.306 or 393126.8.peg.1813 or 393126.8.peg.275 or 393126.8.peg.19 or 393126.8.peg.379 or 393126.8.peg.265 or 393126.8.peg.588 or 393126.8.peg.2890 or 393126.8.peg.2870

2. beta-glucosidase (methyl-alpha-D-glucoside) (MADGBG)
   H2O + alpha-Methyl-D-glucoside <-> D-glucose + methanol  (cytosol)
   Genes: 393126.8.peg.306 or 393126.8.peg.1813 or 393126.8.peg.275 or 393126.8.peg.19 or 393126.8.peg.379 or 393126.8.peg.265 or 393126.8.peg.588 or 393126.8.peg.2890 or 393126.8.peg.2870

3. beta-glucosidase (MBDGBG)
   H2O + beta-Methylglucoside <-> D-glucose + methanol  (cytosol)
   Genes: 393126.8.peg.306 or 393126.8.peg.1813 or 393126.8.peg.275 or 393126.8.peg.19 or 393126.8.peg.379 or 393126.8.peg.265 or 393126.8.peg.588 or 393126.8.peg.2890 or 393126.8.peg.2870

4. Maltose phosphorylase (MLTP4)
   Maltose + phosphate <-> beta D-Glucose 1-phosphate + D-glucose  (cytosol)
   Genes: 393126.8.peg.2943 and (393126.8.peg.2943 or 393126.8.peg.2210)

5. alpha,alpha-Trehalose:orthophosphate beta-D-glucosyltransferase (TREGLUDR2)
   phosphate + Trehalose <-> beta D-Glucose 1-phosphate + D-glucose  (cytosol)
   Genes: 393126.8.peg.2943 and (393126.8.peg.2943 or 393126.8.peg.2210)

6. 1,4-beta-D-Glucan glucohydrolase, reversible (BGLAr)
   cellobiose + H2O <-> 2 beta D-glucose  (cytosol)
   Genes: 393126.8.peg.306 or 393126.8.peg.1813 or 393126.8.peg.275 or 393126.8.peg.19 or 393126.8.peg.379 or 393126.8.peg.265 or 393126.8.peg.588 or 393126.8.peg.2890 or 393126.8.peg.2870

7. Maltodextrin glucosidase (dextrin) (DEXTRINASE)
   Dextrin + 5 H2O -> 6 D-glucose  (cytosol)
   Genes: 393126.8.peg.186

8. beta-fructofuranosidase (FFSD), EC 3.2.1.26
   H2O + Sucrose 6-phosphate -> D-Fructose + D-Glucose 6-phosphate  (cytosol)

9. Isomaltose 6-alpha-D-glucanohydrolase (ISOMALT)
   H2O + Isomaltose, Brachiose -> 2 D-glucose  (cytosol)
   Genes: 393126.8.peg.186

10. Maltodextrin glucosidase (maltoheptaose) (MLTG5), EC 3.2.1.20
   H2O + maltoheptaose -> D-glucose + Maltohexaose  (cytosol)
   Genes: 393126.8.peg.186

11. Maltodextrin glucosidase (maltohexaose) (MLTG4), EC 3.2.1.20
   H2O + Maltohexaose -> D-glucose + maltopentaose  (cytosol)
   Genes: 393126.8.peg.186

12. Maltodextrin glucosidase (maltopentaose) (MLTG3), EC 3.2.1.20, 3.2.1.74
   H2O + maltopentaose -> D-glucose + Maltotetraose  (cytosol)
   Genes: 393126.8.peg.186

13. Maltodextrin glucosidase (maltotetraose) (MLTG2)
   H2O + Maltotetraose -> D-glucose + maltotriose  (cytosol)
   Genes: 393126.8.peg.186

14. Maltodextrin Glucosidase (Maltotriose) (MLTG1), EC 3.2.1.20
   H2O + maltotriose -> D-glucose + Maltose  (cytosol)
   Genes: 393126.8.peg.186

15. Alpha-Glucosidase (MALT), EC 3.2.1.20
   H2O + Maltose -> 2 D-glucose  (cytosol)
   Genes: 393126.8.peg.186 or 393126.8.peg.185

16. maltose O-acetyltransferase (MALTATr), EC 2.3.1.79
   Acetyl-CoA + Maltose <-> Acetyl-maltose + CoA  (cytosol)
   Genes: 393126.8.peg.682 or 393126.8.peg.440

17. trehalose-6-phosphate hydrolase (TRE6PH), EC 3.2.1.122, 3.2.1.93
   H2O + alpha,alpha-Trehalose 6-phosphate -> D-Glucose 6-phosphate + D-glucose  (cytosol)
   Genes: 393126.8.peg.886 or 393126.8.peg.1329